One subsystem of AGORA2 Escherichia coli P0299917 4, a genome-scale metabolic model of Escherichia coli P0299917 4, version 2.01: 10 reactions and 13 genes.

- L-alanine ⇌ D-alanine in the cytosol. Alanine Racemase (EC 5.1.1.1), encoded by 1116050.3.1384.peg or 1116050.3.4577.peg.
- 2 D-alanine + ATP → ADP + D-Alanyl-D-alanine + H+ + phosphate in the cytosol. D-alanine--D-alanine ligase (EC 6.3.2.4), no gene assigned.
- D-alanine + FAD + H2O → FADH2 + Ammonium + Pyruvate in the cytosol. D-Amino acid dehydrogenase (EC 1.4.99.1), encoded by ECP02999174_RS06995.
- N(omega)-(L-Arginino)succinate ⇌ L-arginine + Fumarate in the cytosol. Argininosuccinate Lyase (EC 4.3.2.1), encoded by 1116050.3.1344_25.peg or 1116050.3.4481_26.peg.
- L-aspartate + ATP + L-citrulline → AMP + N(omega)-(L-Arginino)succinate + H+ + Diphosphate in the cytosol. Argininosuccinate Synthase (EC 6.3.4.5), encoded by 1116050.3.3615_23.peg.
- L-aspartate + ATP + L-glutamine + H2O → AMP + L-asparagine + L-glutamate + H+ + Diphosphate in the cytosol. Asparagine Synthase (Glutamine-Hydrolysing) (EC 6.3.5.4), encoded by 1116050.3.716_11.peg.
- L-asparagine + H2O → L-aspartate + Ammonium in the cytosol. L-Asparagine Amidohydrolase / Cyanoamino Acid Metabolism / Nitrogen Metabolism Ec:3.5.1.1 Ec:3.5.1.38, encoded by 1116050.3.1999_16.peg or 1116050.3.3361_15.peg.
- L-aspartate + ATP + Ammonium → AMP + L-asparagine + H+ + Diphosphate in the cytosol. asparagine synthetase (EC 6.3.1.1), encoded by 1116050.3.4239.peg.
- L-aspartate → Fumarate + Ammonium in the cytosol. L-aspartase (EC 4.3.1.1), encoded by ECP02999174_RS23640.
- 2-Oxoglutarate + L-aspartate ⇌ L-glutamate + Oxaloacetate in the cytosol. Aspartate Transaminase (EC 2.6.1.1), encoded by 1116050.3.1049.peg or 1116050.3.4947.peg.

Genes: 1116050.3.1384.peg, 1116050.3.4577.peg, 1116050.3.1344_25.peg, 1116050.3.4481_26.peg, 1116050.3.3615_23.peg, 1116050.3.716_11.peg, 1116050.3.4239.peg, ECP02999174_RS23640, 1116050.3.1049.peg, 1116050.3.4947.peg, ECP02999174_RS06995, 1116050.3.1999_16.peg, 1116050.3.3361_15.peg

Subsystem: Alanine and aspartate metabolism